One subsystem of AGORA2 Bacteroides vulgatus ERR2221267, a genome-scale metabolic model of Bacteroides vulgatus ERR2221267, version 2.01: 8 reactions and 8 genes.

- 5-amino-1-(5-phospho-D-ribosyl)imidazole + H2O -> 4-Amino-5-hydroxymethyl-2-methylpyrimidine + glycolaldehyde + 0.5 O2 + phosphate in the cytosol. 4-amino-5-hydroxymethyl-2-methylpyrimidine synthetase, encoded by ERR2221267.contigs.RAST.CDS.373.
- 4-Amino-5-hydroxymethyl-2-methylpyrimidine + ATP -> 4-Amino-2-methyl-5-phosphomethylpyrimidine + ADP + H+ in the cytosol. hydroxymethylpyrimidine kinase (ATP) (EC 2.7.1.49), encoded by ERR2221267.contigs.RAST.CDS.508.
- 4-Amino-2-methyl-5-phosphomethylpyrimidine + ATP -> 2-Methyl-4-amino-5-hydroxymethylpyrimidine diphosphate + ADP in the cytosol. phosphomethylpyrimidine kinase (EC 2.7.4.7), encoded by ERR2221267.contigs.RAST.CDS.508.
- 2-Methyl-4-amino-5-hydroxymethylpyrimidine diphosphate + 4-Methyl-5-(2-phosphoethyl)-thiazole + H+ -> Diphosphate + Thiamin monophosphate in the cytosol. thiamine-phosphate diphosphorylase (EC 2.5.1.3), encoded by ERR2221267.contigs.RAST.CDS.371.
- ATP + Thiamin monophosphate -> ADP + Thiamine diphosphate in the cytosol. thiamine-phosphate kinase (EC 2.7.4.16), encoded by ERR2221267.contigs.RAST.CDS.117.
- 5-amino-1-(5-phospho-D-ribosyl)imidazole + H2O + NAD+ -> 4-Amino-2-methyl-5-phosphomethylpyrimidine + 2 Formate + 3 H+ + NADH in the cytosol. 4-amino-2-methyl-5-phosphomethylpyrimidine synthetase, no gene assigned.
- ATP + L-cysteine + 1-deoxy-D-xylulose 5-phosphate + L-tyrosine -> 4-Hydroxy-benzyl alcohol + 4-Methyl-5-(2-phosphoethyl)-thiazole + L-alanine + AMP + CO2 + H2O + H+ + Diphosphate in the cytosol. thiazole phosphate synthesis, encoded by ERR2221267.contigs.RAST.CDS.370 and ERR2221267.contigs.RAST.CDS.377 and unknown gene and ERR2221267.contigs.RAST.CDS.372 and unknown genes.
- ATP + Thiamin -> AMP + H+ + Thiamine diphosphate in the cytosol. Thiamin Pyrophosphokinase (Ec 2.7.6.2), encoded by ERR2221267.contigs.RAST.CDS.2262.

Subsystem: Thiamine metabolism